One subsystem of AGORA2 Escherichia coli KTE173, a genome-scale metabolic model of Escherichia coli KTE173, version 2.01: 29 reactions and 34 genes.

1. 4-amino-4-deoxychorismate synthase, EC 2.6.1.85
   chorismate + L-glutamine → 4-amino-4-deoxychorismate + L-glutamate  (cytosol)
   Genes: 1181724.3.2358_22.peg or 1181724.3.4437_21.peg

2. 4-aminobenzoate synthase, EC 4.1.3.38
   4-amino-4-deoxychorismate → 4-Aminobenzoate + H+ + Pyruvate  (cytosol)
   Genes: 1181724.3.1662.peg

3. dihydropteroate synthase, EC 2.5.1.15
   2-Amino-4-hydroxy-6-hydroxymethyl-7,8-dihydropteridine + 4-Aminobenzoate → Dihydropteroate + H2O  (cytosol)
   Genes: (A133_RS04250 or WP_000764749.1) or WP_000445240.1

4. dihydrofolate synthase, EC 6.3.2.12
   ATP + Dihydropteroate + L-glutamate → ADP + 7,8-Dihydrofolate + H+ + phosphate  (cytosol)
   Genes: 1181724.3.2913_11_19.peg

5. dihydrofolate reductase, EC 1.5.1.3
   7,8-Dihydrofolate + NADP+ ⇌ Folate + NADPH  (cytosol)
   Genes: A133_RS13980 or (A133_RS21170 or WP_000624375.1 or A133_RS06140)

6. Dihydrofolate Reductase, EC 1.5.1.3
   7,8-Dihydrofolate + H+ + NADPH ⇌ NADP+ + 5,6,7,8-Tetrahydrofolate  (cytosol)
   Genes: 1181724.3.612_12.peg

7. 5-Formyltetrahydrofolate:L-glutamate N-formiminotransferase
   5-formyltetrahydrofolate(2-) + L-glutamate ⇌ H+ + N-Formyl-L-glutamate + 5,6,7,8-Tetrahydrofolate  (cytosol)
   Genes: WP_000004421.1 or A133_RS03710

8. TetrahydrofolateL-glutamate gamma-ligase (ADP-forming), EC 6.3.2.17
   ATP + L-glutamate + 5,6,7,8-Tetrahydrofolate → ADP + H+ + phosphate + Tetrahydrofolyl-[Glu](2)  (cytosol)
   Genes: 1181724.3.2913_11_19.peg

9. Glutamate formiminotransferase (EC 2.1.2.5) @ Glutamate formyltransferase
   5-Formiminotetrahydrofolate + L-glutamate ⇌ N-Formimidoyl-L-glutamate + H+ + 5,6,7,8-Tetrahydrofolate  (cytosol)
   Genes: A133_RS03710 or WP_000004421.1

10. Glycine Cleavage System, EC 2.1.2.10
   Glycine + NAD+ + 5,6,7,8-Tetrahydrofolate → CO2 + 5,10-Methylenetetrahydrofolate + NADH + Ammonium  (cytosol)
   Genes: WP_001266906.1 or (A133_RS09355 or WP_001028626.1)

11. methylenetetrahydrofolate reductase NADPH2, EC 1.5.1.20
   5-Methyltetrahydrofolate + NADP+ ⇌ 2 H+ + 5,10-Methylenetetrahydrofolate + NADPH  (cytosol)
   Genes: WP_000007515.1 or A133_RS00325

12. Methylenetetrahydrofolate Dehydrogenase (NADP), EC 1.5.1.5
   5,10-Methylenetetrahydrofolate + NADP+ ⇌ 5,10-Methenyltetrahydrofolate + NADPH  (cytosol)
   Genes: A133_RS18735 and A133_RS18735

13. aminomethyltransferase
   5-formyltetrahydrofolate(2-) + H+ ⇌ H2O + 5,10-Methenyltetrahydrofolate  (cytosol)
   Genes: A133_RS09355 or WP_001028626.1

14. Methenyltetrahydrofolate Cyclohydrolase, EC 3.5.4.9
   H2O + 5,10-Methenyltetrahydrofolate ⇌ 10-Formyltetrahydrofolate + H+  (cytosol)
   Genes: A133_RS18735 and A133_RS18735

15. Folylpolyglutamate Synthetase (10Fthf), EC 6.3.2.17
   10-Formyltetrahydrofolate + ATP + 4 L-glutamate → 10-formyltetrahydrofolate-[Glu](5) + ADP + 3 H2O + H+ + phosphate  (cytosol)
   Genes: A133_RS10395 and A133_RS10395

16. formyltetrahydrofolate deformylase, EC 3.5.1.10
   10-Formyltetrahydrofolate + H2O → Formate + H+ + 5,6,7,8-Tetrahydrofolate  (cytosol)
   Genes: WP_000555842.1 or A133_RS15180

17. rxn03005
   N2-Formyl-N1-(5-phospho-D-ribosyl)glycinamide + 2 H+ + 5,6,7,8-Tetrahydrofolate ⇌ N1-(5-Phospho-D-ribosyl)glycinamide + H2O + 5,10-Methenyltetrahydrofolate  (cytosol)
   Genes: WP_001028626.1 or A133_RS09355

18. dihydropteroate synthase, EC 2.5.1.15
   2-Amino-4-hydroxy-6-hydroxymethyl-7,8-dihydropteridine diphosphate + 4-Aminobenzoate → Dihydropteroate + Diphosphate  (cytosol)
   Genes: 1181724.3.4254.peg

19. alkaline phosphatase (Dihydroneopterin), EC 3.1.3.1
   7,8-dihydroneopterin 3-triphosphate(4-) + 3 H2O → Dihydroneopterin + 2 H+ + 3 phosphate  (cytosol)
   Genes: A133_RS19465 or WP_001295821.1

20. dihydroneopterin aldolase, EC 4.1.2.25
   Dihydroneopterin → 2-Amino-4-hydroxy-6-hydroxymethyl-7,8-dihydropteridine + glycolaldehyde  (cytosol)
   Genes: 1181724.3.4138_7.peg

21. 2-amino-4-hydroxy-6-hydroxymethyldihydropteridine diphosphokinase, EC 2.7.6.3
   2-Amino-4-hydroxy-6-hydroxymethyl-7,8-dihydropteridine + ATP → 2-Amino-4-hydroxy-6-hydroxymethyl-7,8-dihydropteridine diphosphate + AMP + H+  (cytosol)
   Genes: 1181724.3.719.peg

22. Meso-diaminopimelate D-dehydrogenase, EC 1.4.1.16
   meso-2,6-Diaminoheptanedioate + H2O + NADP+ ⇌ H+ + L-2-Amino-6-oxopimelate + NADPH + Ammonium  (cytosol)
   Genes: 1181724.3.3505.peg

23. Dihydroneopterin triphosphate pyrophosphatase, EC 3.6.1.-
   7,8-dihydroneopterin 3-triphosphate(4-) + H2O → Dihydroneopterin monophosphate + H+ + Diphosphate  (cytosol)

24. Dihydroneopterin monophosphate dephosphorylase, EC 3.6.1.-
   Dihydroneopterin monophosphate + H2O → Dihydroneopterin + phosphate  (cytosol)

25. 5-Formethyltetrahydrofolate Cyclo-Ligase, EC 6.3.3.2
   5-formyltetrahydrofolate(2-) + ATP → ADP + 5,10-Methenyltetrahydrofolate + phosphate  (cytosol)
   Genes: A133_RS07340 or WP_000192747.1

26. GTP 7, 8-8, 9-Dihydrolase, EC 3.5.4.16
   GTP + H2O → Formamidopyrimidine nucleoside triphosphate  (cytosol)
   Genes: A133_RS11180 or (A133_RS01740 or WP_001065681.1)

27. Formamidopyrimidine Nucleoside Triphosphate 7, 8-8, 9-Dihydrolase, EC 3.5.4.16
   Formamidopyrimidine nucleoside triphosphate + H2O → 2,5-Diaminopyrimidine nucleoside triphosphate + Formate + H+  (cytosol)
   Genes: A133_RS11180 or (WP_001065681.1 or A133_RS01740)

28. GTP 7, 8-8, 9-Dihydrolase, EC 3.5.4.16
   2,5-Diaminopyrimidine nucleoside triphosphate → 2,5-Diamino-6-(5-triphosphoryl-3,4-trihydroxy-2-oxopentyl)- amino-4-oxopyrimidine  (cytosol)
   Genes: A133_RS11180 or (WP_001065681.1 or A133_RS01740)

29. 2-Amino-4-Hydroxy-6- (Erythro-1, 2, 3-Trihydroxypropyl) Dihydropteridine Triphosphate 7, 8-8, 9-Dihydrolase, EC 3.5.4.16
   7,8-dihydroneopterin 3-triphosphate(4-) + H2O → 2,5-Diamino-6-(5-triphosphoryl-3,4-trihydroxy-2-oxopentyl)- amino-4-oxopyrimidine  (cytosol)
   Genes: A133_RS11180 or (WP_001065681.1 or A133_RS01740)

Genes: WP_000004421.1, A133_RS03710, 1181724.3.1662.peg, 1181724.3.2358_22.peg, 1181724.3.4437_21.peg, A133_RS19465, WP_001295821.1, 1181724.3.3505.peg, A133_RS13980, A133_RS21170, WP_000624375.1, A133_RS06140, 1181724.3.612_12.peg, 1181724.3.2913_11_19.peg, 1181724.3.4138_7.peg, A133_RS04250, WP_000764749.1, WP_000445240.1, 1181724.3.4254.peg, A133_RS09355, WP_001028626.1, A133_RS10395, A133_RS07340, WP_000192747.1, WP_000555842.1, A133_RS15180, WP_001266906.1, 1181724.3.719.peg, WP_000007515.1, A133_RS00325, A133_RS18735, A133_RS11180, A133_RS01740, WP_001065681.1

Subsystem: Folate metabolism